486.156 (emmamglass/ProbioticsAndWomensHealth), a genome-scale metabolic model of Neisseria lactamica: subsystems with one or two reactions
The model file names no subsystems; reactions are grouped by the subsystem or pathway that their identifiers have in BiGG, VMH, KEGG or MetaCyc, so a group may be only a fragment of its pathway.
The model names genes by KEGG entries, such as nla:NLA_13050. These are probably homologs, not this organism's own genes.

superpathway of cytosolic glycolysis (plants), pyruvate dehydrogenase and TCA cycle
- NAD + CoA + 2-Oxoglutarate <=> NADH + Succinyl-CoA + CO2 in the cytosol. 2-Oxoglutarate dehydrogenase complex (EC 1.2.1.M9, 1.2.4.2, 1.8.1.4), encoded by nla:NLA_13050 or nla:NLA_13060 or nla:NLA_13130 or nmn:NMCC_0900 or nla:NLA_11770.

enterobacterial common antigen biosynthesis
- UDP-N-acetylglucosamine + Undecaprenylphosphate <=> UMP + Undecaprenyl diphospho N-acetyl-glucosamine in the cytosol. Udp-N-Acetyl-D-Glucosamine:Undecaprenyl-Phosphate N-Acetyl-D-Glucosamine Phosphotransferase (EC 2.7.8.33), encoded by gur:Gura_3046.

Kdo transfer to lipid IVA III (Chlamydia)
- CMP-KDO + kdo2-lipid iva <=> Kdo3-lipid IVA + CMP + H+ in the cytosol. Cmp-3-Deoxy-D-Manno-Oct-2-Ulosonate:(Kdo)2-Lipid Iva 3-Deoxy-D-Manno-Oct-2-Ulosonate Transferase [(2->8) Glycosidic Bond-Forming] (EC 2.4.99.14), encoded by hor:Hore_18890 or nla:NLA_20660 or hhl:Halha_2401.

cyanate degradation
- H2CO3 + H+ <=> H2O + CO2 in the cytosol. Carbonic acid hydro-lyase (EC 4.2.1.1), encoded by nla:NLA_3520.

N-Glycan biosynthesis
- GDP-mannose + Dolichyl phosphate + H+ <=> Dolichyl phosphate D-mannose + GDP in the cytosol. GDPmannose:dolichyl-phosphate O-beta-D-mannosyltransferase (EC 2.4.1.83), encoded by peh:Spb1_19680.

Limonene and pinene degradation
- Perillyl alcohol + NAD <=> Perillaldehyde + NADH + H+ in the cytosol. Perillyl-alcohol:NAD+ oxidoreductase (EC 1.1.1.144), encoded by ag:AAC25032.

Galactose metabolism
- UDP-glucose <=> UDP-galactose in the cytosol. 4-epimerase (EC 5.1.3.2), encoded by mbas:ALGA_1254 or nla:NLA_0350.
- beta-Lactose + H2O <=> beta D-Galactose + ALPHA-D-GLUCOSE in the cytosol. Lactose galactohydrolase (EC 3.2.1.108), encoded by nla:NLA_6390.

Cyanoamino acid metabolism
- alpha-Aminopropiononitrile + 2 H2O + H+ <=> D-Alanine + NH3 in the cytosol. alpha-Aminopropiononitrile aminohydrolase (EC 3.5.5.1), encoded by pse:NH8B_1273.
- 4-Amino-4-cyanobutanoic acid + 2 H2O <=> D-Glutamate + NH3 in the cytosol. gamma-Amino-gamma-cyanobutanoate aminohydrolase (EC 3.5.5.1), encoded by pse:NH8B_1273.

Styrene degradation
- PACT + NH3 => Benzyl cyanide + 2 H2O + H+ in the cytosol. NIT2 (NITRILASE 2) (EC 3.5.5.1), encoded by pse:NH8B_1273.
- Acrylamide + H2O => Acrylate + NH3 in the cytosol. Acrylamidase (EC 3.5.1.4), encoded by vei:Veis_0353.

Chloroalkane and chloroalkene degradation
- Ethyne + H2O + ATP + H+ + Reducedferredoxin <=> Ethylene + ADP + Phosphate + Oxidizedferredoxin in the cytosol. Reduced Ferredoxin:Acetylene Oxidoreductase (Atp-Hydrolysing) (EC 1.18.6.1), encoded by seds:AAY24_16615 or fpla:A4U99_06700.
- cis-3-Chloro-2-propene-1-ol + NAD <=> cis-3-Chloroallyl aldehyde + NADH + H+ in the cytosol. cis-3-Chloro-2-propene-1-ol:NAD+ oxidoreductase (EC 1.1.1.1), encoded by nla:NLA_11390 or nla:NLA_16930 or std:SPPN_10495.

Taurine and hypotaurine metabolism
- ATP + Acetate <=> Acetylphosphate + ADP in the cytosol. Acetate Kinase (Ec:2.7.2.1) (EC 2.7.2.15), encoded by nla:NLA_7610 or achr:C2U31_11105.
- Phosphate + Acetyl-CoA <=> CoA + Acetylphosphate in the cytosol. Acetyl-Coa:Phosphate Acetyltransferase (EC 2.3.1.8), encoded by nmp:NMBB_0706.

Butirosin and neomycin biosynthesis
- FMNH2 + NAD <=> FMN + NADH + H+ in the cytosol. FMNH2:NAD+ oxidoreductase (EC 1.5.1.-, 1.5.1.29, 1.5.1.39), encoded by lje:BUE77_07795 or nla:NLA_17890.

superpathway of seleno-compound metabolism
- Selenide + O-Acetyl-L-serine <=> Selenocysteine + Acetate in the cytosol. O3-Acetyl-L-serine acetate-lyase (adding hydrogen sulfide) (EC 2.5.1.47), encoded by nla:NLA_14670 or pfla:Pflav_073950.

Aminoacyl-tRNA biosynthesis
- Glu-tRNA(Gln) + H2O + ATP + L-Glutamine <=> Gln-tRNA(Gln) + ADP + Phosphate + L-Glutamate + H+ in the cytosol. Glu-Trna(Gln):L-Glutamine Amido-Ligase(Adp-Forming) (EC 6.3.5.7), encoded by nmi:NMO_1191 or nmi:NMO_1192 or nmp:NMBB_1503.
- Asn-tRNA(Asn) + ADP + Phosphate + L-Glutamate + 2 H+ <=> Asp-tRNA(Asn) + H2O + ATP + L-Glutamine in the cytosol. Asp-tRNA(Asn):L-glutamine amido-ligase (ADP-forming) (EC 6.3.5.6), encoded by nmi:NMO_1191 or nmi:NMO_1192 or nmp:NMBB_1503.

Naphthalene degradation
- (2-Naphthyl)methanol + NAD <=> 2-Naphthaldehyde + NADH + H+ in the cytosol. Alcohol:Nad+ Oxidoreductase (EC 1.1.1.1), encoded by nla:NLA_11390 or nla:NLA_16930 or std:SPPN_10495.
- 1-Naphthalenemethanol + NAD <=> 1-Naphthaldehyde + NADH + H+ in the cytosol. 1-Hydroxymethylnaphthalene:Nad+ Oxidoreductase (EC 1.1.1.1), encoded by nla:NLA_11390 or nla:NLA_16930 or std:SPPN_10495.

Retinol metabolism
- Retinol + NAD <=> Retinal + NADH + H+ in the cytosol. Retinol Dehydrogenase (EC 1.1.1.1, 1.1.1.105), encoded by nla:NLA_11390 or nla:NLA_16930 or std:SPPN_10495.

unsaturated, even numbered fatty acid beta-oxidation
- 3-Hydroxybutanoyl-CoA <=> H2O + Crotonyl-CoA in the cytosol. Atech2 (EC 4.2.1.119, 4.2.1.17, 4.2.1.55), encoded by dex:HWD60_13890.

Inositol phosphate metabolism
- Inositol 1-phosphate + H2O => L-Inositol + Phosphate in the cytosol. 1D-myo-Inositol 1-phosphate phosphohydrolase (EC 3.1.3.25), encoded by nmp:NMBB_2196 or nla:NLA_11800.
- Inositol 4-phosphate + H2O => Phosphate + L-Inositol in the cytosol. 1D-myo-Inositol 4-phosphate phosphohydrolase (EC 3.1.3.25), encoded by nmp:NMBB_2196 or nla:NLA_11800.

Biosynthesis of unsaturated fatty acids
- 3-Oxostearoyl-CoA + NADPH + H+ <=> 3-Hydroxystearoyl-CoA + NADP in the cytosol. rxn07573 (EC 1.1.1.-), encoded by bagr:BA6348_04195 or nla:NLA_5790 or nla:NLA_18670.

Pentose and glucuronate interconversions
- D-Altronate + NAD <=> D-Tagaturonate + NADH + H+ in the cytosol. D-Altronate:NAD+ 3-oxidoreductase (EC 1.1.1.58), encoded by sbu:SpiBuddy_3010.
- UTP + Glucose-1-phosphate <=> PPi + UDP-glucose in the cytosol. GALU (EC 2.7.7.9), encoded by nmd:NMBG2136_0576.

D-Alanine metabolism
- L-Alanine <=> D-Alanine in the cytosol. ALAR (EC 5.1.1.1), encoded by ngk:NGK_1514.
- ATP + 2 D-Alanine => Ala-Ala + ADP + Phosphate + H+ in the cytosol. ALAALAr (EC 6.3.2.4), encoded by nla:NLA_4740 or gme:Gmet_0415.

Carbon fixation in photosynthetic organisms
- D-fructose-6-phosphate + Glyceraldehyde3-phosphate <=> D-Xylulose5-phosphate + D-Erythrose4-phosphate in the cytosol. Transketolase, Putative (EC 2.2.1.1), encoded by nla:NLA_8710.
- Glycerone-phosphate + D-Erythrose4-phosphate <=> Sedoheptulose 1,7-bisphosphate in the cytosol. Sedoheptulose 1,7-Bisphosphate D-Glyceraldehyde-3-Phosphate-Lyase (EC 4.1.2.-, 4.1.2.13), encoded by nla:NLA_18140.

pyruvate fermentation to acetate and lactate I
- NAD + CoA + Pyruvate <=> NADH + CO2 + Acetyl-CoA in the cytosol. Pyruvate Dehydrogenase (EC 1.2.1.-, 1.2.1.M10, 1.2.4.1), encoded by nla:NLA_13130 or nla:NLA_11760 or nla:NLA_11750 or nmn:NMCC_0900 or nla:NLA_11770.

lactose degradation II
- 3-Ketolactose + H2O <=> 3-Keto-beta-D-galactose + beta-D-Glucose in the cytosol. 3-Ketolactose Hydrolase (EC 3.2.1.23), encoded by nla:NLA_6390.

Biosynthesis of type II polyketide backbone
- 7,9,12-Octaketide intermediate 2 <=> 7,9,12-Octaketide intermediate 3 + 2 H2O in the cytosol. R09265 (EC 4.2.1.-), encoded by cai:Caci_3550.

Glycosphingolipid biosynthesis - ganglio series
- GM2 + H2O <=> N-Acetyl-beta-D-galactosamine + GM3 in the cytosol. N-Acetyl-D-galactosaminyl-(N-acetylneuraminyl)-D-galactosyl-D- glucosylceramide N-acetylhexosaminohydrolase (EC 3.2.1.52), encoded by fls:GLV81_17580.

molybdenum cofactor biosynthesis
- Molybdopterin + ATP <=> 5'-O-{[({[(5aR,8R,9aR)-2-amino-4-oxo-6-sulfanyl-7-sulfido-3,5,5a,8,9a,10-hexahydro-4H-pyrano[3,2-g]pteridin-8-yl]methoxy}phosphinato)oxy]phosphinato}adenosine + PPi in the cytosol. ATP:molybdopterin adenylyltransferase (EC 2.7.7.75), encoded by rpne:NCTC8284_03738.
- Molybdate + 5'-O-{[({[(5aR,8R,9aR)-2-amino-4-oxo-6-sulfanyl-7-sulfido-3,5,5a,8,9a,10-hexahydro-4H-pyrano[3,2-g]pteridin-8-yl]methoxy}phosphinato)oxy]phosphinato}adenosine + H+ <=> Mo-molybdopterin + H2O + AMP in the cytosol. Adenylyl-Molybdopterin:Molybdate Molybdate Transferase (Amp-Forming) (EC 2.10.1.1), encoded by iva:Isova_2221 or aai:AARI_04680 or jlv:G3257_23770.

C5-Branched dibasic acid metabolism
- Itaconate + ATP + CoA <=> Itaconyl-CoA + ADP + Phosphate in the cytosol. Itaconate--CoA ligase (ADP-forming) (EC 6.2.1.5), encoded by nla:NLA_13020 or nms:NMBM01240355_0957.

glycerol degradation V
- Glycerone + Phosphoenolpyruvate => Glycerone-phosphate + Pyruvate in the cytosol. Phosphoenolpyruvate:glycerone phosphotransferase (EC 2.7.1.121), encoded by plap:EAO79_14435.

Lysine degradation
- 5-Oxopentanoate + H2O + NAD <=> Glutarate + NADH + 2 H+ in the cytosol. glutarate-semialdehyde:NAD+ oxidoreductase (EC 1.2.1.20), encoded by nla:NLA_7860.

Lipoic acid metabolism
- Apoprotein + Octanoyl-ACP <=> Protein N6-(octanoyl)lysine + H+ + ACP in the cytosol. octanoyl-[acp]:protein N6-octanoyltransferase (EC 2.3.1.181), encoded by nla:NLA_10200.

Ether lipid metabolism
- 1-Radyl-2-acyl-sn-glycero-3-phosphocholine + H2O <=> 1-Alkyl-sn-glycero-3-phosphocholine + Carboxylic acid + H+ in the cytosol. Plasmanylcholine 2-acylhydrolase (EC 3.1.1.4), encoded by ngo:NGO1492.
- Plasmenylethanolamine + H2O <=> 1-Alkenylglycerophosphoethanolamine + Carboxylic acid + H+ in the cytosol. Plasmenylethanolamine 2-acylhydrolase (EC 3.1.1.4), encoded by ngo:NGO1492.

Steroid hormone biosynthesis
- Estrone 3-sulfate + H2O => Estrone + Sulfate + H+ in the cytosol. Estrone 3-sulfate sulfohydrolase (EC 3.1.6.1, 3.1.6.2), encoded by pcay:FRD00_07775.

superpathway of (Kdo)2-lipid A biosynthesis
- D-Ribulose5-phosphate <=> D-Arabinose5-phosphate in the cytosol. D-Arabinose-5-Phosphate Aldose-Ketose-Isomerase (EC 5.3.1.13), encoded by nla:NLA_4130.

L-lysine biosynthesis I
- Pyruvate + L-Aspartate4-semialdehyde => Dihydrodipicolinate + 2 H2O + H+ in the cytosol. L-Aspartate-4-Semialdehyde Hydro-Lyase (Adding Pyruvate And Cyclizing) (EC 4.2.1.52), no gene assigned.

9-decynoate biosynthesis
- Decanoate + ATP + ACP <=> PPi + AMP + H+ + Decanoyl-ACP in the cytosol. acyl-[acyl-carrier-protein] synthetase  (n-C10:0) (EC 6.2.1.20), no gene assigned.

nitrate reduction I (denitrification)
- Nitrite [extracellular] + Nitrate [extracellular] <=> Nitrate [cytosol] + Nitrite [cytosol]. Trans-Rxn0-239.Cp, no gene assigned.

Bisphenol degradation
- H2O + 4-Hydroxyphenylacetate <=> Acetate + Quinol in the cytosol. 4-Hydroxyphenylacetate Hydrolase (EC 3.1.1.-, 3.1.1.2), no gene assigned.

rubber biosynthesis
- Isopentenyldiphosphate + Farnesyldiphosphate => trans,trans,cis-Geranylgeranyl diphosphate + PPi + H+ in the cytosol. Farnesyl Diphosphate:Isopentenyl Diphosphate Farnesyl Cistransferase (EC 2.5.1.-), no gene assigned.

L-leucine degradation I
- NAD + CoA + 4MOP <=> NADH + CO2 + Isovaleryl-CoA in the cytosol. 2Keto-4Methyl-Pentanoate-Dehydrog-Rxn.M (EC 1.2.1.25), no gene assigned.

4-aminophenol degradation
- p-Aminophenol + H2O + H+ <=> NH3 + Quinol in the cytosol. benzene-1,4-diol synthase (EC 3.5.4.-), no gene assigned.

mevalonate pathway II (archaea)
- H+ + 5-phosphomevalonate => H2O + CO2 + Isopentenyl phosphate in the cytosol. phosphomevalonate decarboxylase, no gene assigned.

oleoresin monoterpene volatiles biosynthesis
- Geranyldiphosphate => (-)-beta-Phellandrene + PPi + H+ in the cytosol. (-)-Beta-Phellandrene Synthase (EC 4.2.3.52), no gene assigned.

L-methionine biosynthesis IV (archaea)
- 3 H+ + H2S + L-Aspartate4-semialdehyde + 2 Reduced-ferredoxins <=> H2O + Homocysteine + 2 Oxidized-ferredoxins in the cytosol. rxn41427_c (EC 2.8.1.m), no gene assigned.

poly(ribitol phosphate) wall teichoic acid biosynthesis I (B. subtilis)
- Undecaprenyl diphospho N-acetyl-glucosamine + UDP-N-acetyl-D-mannosamine <=> N-Acetyl-beta-D-mannosaminyl-1,4-N-acetyl-D- glucosaminyldiphosphoundecaprenol + UDP in the cytosol. Udp-N-Acetyl-D-Mannosamine:N-Acetyl-Beta-D-Glucosaminyldiphosphoundecaprenol Beta-1,4-N-Acetylmannosaminyltransferase (EC 2.4.1.187), no gene assigned.

iron reduction and absorption
- 2 Fe2+ [extracellular] <=> 2 Fe2+ [cytosol]. RXN-9458.ce, no gene assigned.

pyoverdine I biosynthesis
- 2 N5-formyl-N5-hydroxy-L-ornithine + L-Glutamate + L-Lysine + L-Arginine + 2 L-Serine + L-Tyrosine + 2 L-Threonine + L-2,4-Diaminobutyrate <=> ferribactin + 12 H2O in the cytosol. RXN-11126, no gene assigned.
- 11 ATP + L-Glutamate + L-Lysine + L-Arginine + 2 L-Serine + L-Tyrosine + 2 L-Threonine + L-2,4-Diaminobutyrate + 2 N5-formyl-N5-hydroxy-L-ornithine <=> H2O + 11 PPi + 11 AMP + 22 H+ + ferribactin in the cytosol. rxn42091_c, no gene assigned.

nitrite-dependent anaerobic methane oxidation
- 2 NO <=> O2 + N2 in the cytosol. R09996, no gene assigned.